# Biosynthesis of cofactors - Mycolicibacterium neoaurum VKM Ac-1815D (part 1 of 2)
KEGG pathway mne01240
Organism: Mycolicibacterium neoaurum VKM Ac-1815D (Prokaryotes > Bacteria > Actinomycetota > Mycolicibacterium)
Projected from a reference pathway through KEGG orthologs, so not all of it need apply to this organism.
Class: Pathway map

## Cobalamin biosynthesis, cobyrinate a,c-diamide => cobalamin (module M00122, complete in this genome)
1. Cob(II)yrinate a,c diamide => Adenosyl cobyrinate a,c diamide. 2 ATP + 2 Cob(II)yrinate a,c diamide + [Reduced NADPH---hemoprotein reductase] <=> 2 Triphosphate + 2 Adenosyl cobyrinate a,c diamide + [Oxidized NADPH---hemoprotein reductase] (R12184, EC 2.5.1.17). Catalysed by cob(I)alamin adenosyltransferase: D174_07205, D174_20165; cob(I)alamin adenosyltransferase: D174_11405.
2. Adenosyl cobyrinate a,c diamide => Adenosyl cobyrinate hexaamide. Adenosyl cobyrinate a,c diamide + 4 L-Glutamine + 4 ATP + 4 H2O <=> Adenosyl cobyrinate hexaamide + 4 L-Glutamate + 4 Orthophosphate + 4 ADP (R05225, EC 6.3.5.10). Catalysed by adenosylcobyric acid synthase: D174_11330.
3. Adenosyl cobyrinate hexaamide => Adenosyl cobinamide. ATP + Adenosyl cobyrinate hexaamide + (R)-1-Aminopropan-2-ol <=> ADP + Orthophosphate + Adenosyl cobinamide (R07302, EC 6.3.1.10). Catalysed by adenosylcobinamide-phosphate synthase: D174_18225.
4. Adenosyl cobinamide => Adenosyl cobinamide phosphate. Adenosyl cobinamide + ATP <=> Adenosyl cobinamide phosphate + ADP (R05221, EC 2.7.1.156). Catalysed by adenosylcobinamide kinase / adenosylcobinamide-phosphate guanylyltransferase: D174_18015. Alternatively: Adenosyl cobinamide + GTP <=> Adenosyl cobinamide phosphate + GDP (R06558, EC 2.7.1.156). Catalysed by adenosylcobinamide kinase / adenosylcobinamide-phosphate guanylyltransferase: D174_18015.
  Alternative to steps 3-4: Adenosyl cobyrinate hexaamide => Adenosyl cobinamide phosphate. Adenosyl cobyrinate hexaamide + D-1-Aminopropan-2-ol O-phosphate + ATP <=> Adenosyl cobinamide phosphate + ADP + Orthophosphate (R06529, EC 6.3.1.10). Catalysed by adenosylcobinamide-phosphate synthase: D174_18225.
5. Adenosyl cobinamide phosphate => Adenosine-GDP-cobinamide. Adenosyl cobinamide phosphate + GTP <=> Adenosine-GDP-cobinamide + Diphosphate (R05222, EC 2.7.7.62). Catalysed by adenosylcobinamide kinase / adenosylcobinamide-phosphate guanylyltransferase: D174_18015.
6. New starting compound: Dimethylbenzimidazole => N1-(5-Phospho-alpha-D-ribosyl)-5,6-dimethylbenzimidazole. Nicotinate D-ribonucleotide + Dimethylbenzimidazole <=> Nicotinate + N1-(5-Phospho-alpha-D-ribosyl)-5,6-dimethylbenzimidazole + H+ (R04148, EC 2.4.2.21). Catalysed by nicotinate-nucleotide--dimethylbenzimidazole phosphoribosyltransferase: D174_18020.
7. N1-(5-Phospho-alpha-D-ribosyl)-5,6-dimethylbenzimidazole => alpha-Ribazole. N1-(5-Phospho-alpha-D-ribosyl)-5,6-dimethylbenzimidazole + H2O <=> alpha-Ribazole + Orthophosphate (R04594, EC 3.1.3.73). Catalysed by ribonuclease H / adenosylcobalamin/alpha-ribazole phosphatase: D174_18190.
8. Adenosine-GDP-cobinamide + alpha-Ribazole => Cobamide coenzyme. Cobamide coenzyme + GMP <=> Adenosine-GDP-cobinamide + alpha-Ribazole (R05223, EC 2.7.8.26). Catalysed by adenosylcobinamide-GDP ribazoletransferase: D174_18025.

## Heme biosynthesis, bacteria, glutamyl-tRNA => coproporphyrin III => heme (module M00926, complete in this genome)
1. L-Glutamyl-tRNA(Glu) => (S)-4-Amino-5-oxopentanoate. L-Glutamyl-tRNA(Glu) + NADPH + H+ <=> (S)-4-Amino-5-oxopentanoate + tRNA(Glu) + NADP+ (R04109, EC 1.2.1.70). Catalysed by glutamyl-tRNA reductase: D174_05480.
2. (S)-4-Amino-5-oxopentanoate => 5-Aminolevulinate. 5-Aminolevulinate <=> (S)-4-Amino-5-oxopentanoate (R02272, EC 5.4.3.8). Catalysed by glutamate-1-semialdehyde 2,1-aminomutase: D174_02525, D174_05550.
3. 5-Aminolevulinate => Porphobilinogen. 2 5-Aminolevulinate <=> Porphobilinogen + 2 H2O (R00036, EC 4.2.1.24). Catalysed by porphobilinogen synthase: D174_05495.
4. Porphobilinogen => Hydroxymethylbilane. 4 Porphobilinogen + H2O <=> Hydroxymethylbilane + 4 Ammonia (R00084, EC 2.5.1.61). Catalysed by hydroxymethylbilane synthase: D174_05485.
5. Hydroxymethylbilane => Uroporphyrinogen III. Hydroxymethylbilane <=> Uroporphyrinogen III + H2O (R03165, EC 4.2.1.75). Catalysed by uroporphyrinogen-III synthase: D174_03150; uroporphyrinogen III methyltransferase / synthase: D174_05490.
6. Uroporphyrinogen III => Coproporphyrinogen III. Uroporphyrinogen III <=> Coproporphyrinogen III + 4 CO2 (R03197, EC 4.1.1.37). Catalysed by uroporphyrinogen decarboxylase: D174_12180.
7. Coproporphyrinogen III => Coproporphyrin III. Coproporphyrinogen III + 3 Oxygen <=> Coproporphyrin III + 3 Hydrogen peroxide (R04178, EC 1.3.3.15). Catalysed by protoporphyrinogen/coproporphyrinogen III oxidase: D174_16320, D174_26415.
8. Coproporphyrin III => Fe-coproporphyrin III. Fe-coproporphyrin III + 2 H+ <=> Coproporphyrin III + Fe2+ (R11329, EC 4.99.1.9). Catalysed by protoporphyrin/coproporphyrin ferrochelatase: D174_13490.
9. Fe-coproporphyrin III => Heme. Fe-coproporphyrin III + 2 Hydrogen peroxide <=> Heme + 2 CO2 + 4 H2O (R11522, EC 1.3.98.5). Catalysed by hydrogen peroxide-dependent heme synthase: D174_12190.

## Siroheme biosynthesis, glutamyl-tRNA => siroheme (module M00846, complete in this genome)
1. L-Glutamyl-tRNA(Glu) => (S)-4-Amino-5-oxopentanoate. Reaction R04109 (D174_05480), as in step 1 of module M00926.
2. (S)-4-Amino-5-oxopentanoate => 5-Aminolevulinate. Reaction R02272 (D174_02525, D174_05550), as in step 2 of module M00926.
3. 5-Aminolevulinate => Porphobilinogen. Reaction R00036 (D174_05495), as in step 3 of module M00926.
4. Porphobilinogen => Hydroxymethylbilane. Reaction R00084 (D174_05485), as in step 4 of module M00926.
5. Hydroxymethylbilane => Uroporphyrinogen III. Reaction R03165 (D174_03150, D174_05490), as in step 5 of module M00926.
6. Uroporphyrinogen III => Precorrin 2. 2 S-Adenosyl-L-methionine + Uroporphyrinogen III <=> 2 S-Adenosyl-L-homocysteine + Precorrin 2 (R03194, EC 2.1.1.107). Catalysed by uroporphyrin-III C-methyltransferase / precorrin-2 dehydrogenase / sirohydrochlorin ferrochelatase: D174_11415; uroporphyrinogen III methyltransferase / synthase: D174_05490.
7. Precorrin 2 => Sirohydrochlorin. Precorrin 2 + NAD+ <=> Sirohydrochlorin + NADH + H+ (R03947, EC 1.3.1.76). Catalysed by uroporphyrin-III C-methyltransferase / precorrin-2 dehydrogenase / sirohydrochlorin ferrochelatase: D174_11415.
8. Sirohydrochlorin => Siroheme. Siroheme + 2 H+ <=> Fe2+ + Sirohydrochlorin (R02864, EC 4.99.1.4). Catalysed by uroporphyrin-III C-methyltransferase / precorrin-2 dehydrogenase / sirohydrochlorin ferrochelatase: D174_11415.

## Pyrimidine ribonucleotide biosynthesis, UMP => UDP/UTP,CDP/CTP (module M00052, complete in this genome)
1. UMP <=> UDP. ATP + UMP <=> ADP + UDP (R00158, EC 2.7.4.22). Catalysed by uridylate kinase: pyrH (D174_11240).
2. UDP <=> UTP. ATP + UDP <=> ADP + UTP (R00156, EC 2.7.4.6). Catalysed by nucleoside-diphosphate kinase: D174_19175.
3. UTP => CTP. ATP + UTP + Ammonia <=> ADP + Orthophosphate + CTP (R00571, EC 6.3.4.2). Catalysed by CTP synthase: D174_17090. Alternatively: ATP + UTP + L-Glutamine + H2O <=> ADP + Orthophosphate + CTP + L-Glutamate (R00573, EC 6.3.4.2). Catalysed by CTP synthase: D174_17090.
4. CTP <=> CDP. ATP + CDP <=> ADP + CTP (R00570, EC 2.7.4.6). Catalysed by nucleoside-diphosphate kinase: D174_19175.

## NAD biosynthesis, aspartate => quinolinate => NAD (module M00115, complete in this genome)
1. L-Aspartate => Iminoaspartate. L-Aspartate + Oxygen <=> Iminoaspartate + Hydrogen peroxide (R00481, EC 1.4.3.16). Catalysed by L-aspartate oxidase: D174_13770.
2. Iminoaspartate => Quinolinate. Quinolinate + 2 H2O + Orthophosphate <=> Iminoaspartate + Glycerone phosphate (R04292, EC 2.5.1.72). Catalysed by quinolinate synthase: D174_13765.
3. Quinolinate => Nicotinate D-ribonucleotide. Nicotinate D-ribonucleotide + Diphosphate + CO2 <=> Quinolinate + 5-Phospho-alpha-D-ribose 1-diphosphate (R03348, EC 2.4.2.19). Catalysed by nicotinate-nucleotide pyrophosphorylase (carboxylating): D174_13775.
4. Nicotinate D-ribonucleotide => Deamino-NAD+. ATP + Nicotinate D-ribonucleotide <=> Diphosphate + Deamino-NAD+ (R03005, EC 2.7.7.18). Catalysed by nicotinate-nucleotide adenylyltransferase: D174_19085.
5. Deamino-NAD+ => NAD+. ATP + Deamino-NAD+ + L-Glutamine + H2O <=> AMP + Diphosphate + NAD+ + L-Glutamate (R00257, EC 6.3.5.1). Catalysed by NAD+ synthase (glutamine-hydrolysing): nadE (D174_19110).

## Coenzyme A biosynthesis, pantothenate => CoA (module M00120, complete in this genome)
1. Pantothenate => D-4'-Phosphopantothenate. ATP + Pantothenate <=> ADP + D-4'-Phosphopantothenate (R03018, EC 2.7.1.33). Catalysed by type I pantothenate kinase: D174_21490; type III pantothenate kinase: D174_24975.
2. D-4'-Phosphopantothenate => (R)-4'-Phosphopantothenoyl-L-cysteine. CTP + D-4'-Phosphopantothenate + L-Cysteine <=> CMP + Diphosphate + (R)-4'-Phosphopantothenoyl-L-cysteine (R04231, EC 6.3.2.5). Catalysed by phosphopantothenoylcysteine decarboxylase / phosphopantothenate---cysteine ligase: D174_26465.
3. (R)-4'-Phosphopantothenoyl-L-cysteine => Pantetheine 4'-phosphate. (R)-4'-Phosphopantothenoyl-L-cysteine <=> Pantetheine 4'-phosphate + CO2 (R03269, EC 4.1.1.36). Catalysed by phosphopantothenoylcysteine decarboxylase / phosphopantothenate---cysteine ligase: D174_26465.
4. Pantetheine 4'-phosphate => Dephospho-CoA. ATP + Pantetheine 4'-phosphate <=> Diphosphate + Dephospho-CoA (R03035, EC 2.7.7.3). Catalysed by pantetheine-phosphate adenylyltransferase: D174_10890.
5. Dephospho-CoA => CoA. ATP + Dephospho-CoA <=> ADP + CoA (R00130, EC 2.7.1.24). Catalysed by dephospho-CoA kinase: coaE (D174_17445).

## Biotin biosynthesis, pimeloyl-ACP/CoA => biotin (module M00123, complete in this genome)
1. Pimeloyl-[acyl-carrier protein] => 8-Amino-7-oxononanoate. Pimeloyl-[acyl-carrier protein] + L-Alanine <=> 8-Amino-7-oxononanoate + Acyl-carrier protein + CO2 (R10124, EC 2.3.1.47). Catalysed by 8-amino-7-oxononanoate synthase: D174_26520.
2. New starting compound: Pimeloyl-CoA => 8-Amino-7-oxononanoate. Pimeloyl-CoA + L-Alanine <=> 8-Amino-7-oxononanoate + CoA + CO2 (R03210, EC 2.3.1.47). Catalysed by 8-amino-7-oxononanoate synthase: D174_26520.
3. 8-Amino-7-oxononanoate => 7,8-Diaminononanoate. S-Adenosyl-L-methionine + 8-Amino-7-oxononanoate <=> S-Adenosyl-4-methylthio-2-oxobutanoate + 7,8-Diaminononanoate (R03231, EC 2.6.1.62). Catalysed by adenosylmethionine---8-amino-7-oxononanoate aminotransferase: D174_13715.
4. 7,8-Diaminononanoate => Dethiobiotin. ATP + 7,8-Diaminononanoate + CO2 <=> ADP + Orthophosphate + Dethiobiotin (R03182, EC 6.3.3.3). Catalysed by dethiobiotin synthetase: D174_13725.
5. Dethiobiotin => Biotin. Dethiobiotin + Sulfur donor + 2 S-Adenosyl-L-methionine + 2 e- + 2 H+ <=> Biotin + 2 L-Methionine + 2 5'-Deoxyadenosine (R01078, EC 2.8.1.6). Catalysed by biotin synthase: D174_13740.

## Adenine ribonucleotide biosynthesis, IMP => ADP,ATP (module M00049, complete in this genome)
1. IMP => N6-(1,2-Dicarboxyethyl)-AMP. GTP + IMP + L-Aspartate <=> GDP + Orthophosphate + N6-(1,2-Dicarboxyethyl)-AMP (R01135, EC 6.3.4.4). Catalysed by adenylosuccinate synthase: D174_04600.
2. N6-(1,2-Dicarboxyethyl)-AMP => AMP. N6-(1,2-Dicarboxyethyl)-AMP <=> Fumarate + AMP (R01083, EC 4.3.2.2). Catalysed by adenylosuccinate lyase: D174_23785.
3. AMP => ADP. ATP + AMP <=> 2 ADP (R00127, EC 2.7.4.3). Catalysed by adenylate kinase: D174_06940.
4. ADP => ATP. ATP + NDP <=> ADP + Nucleoside triphosphate (R00331, EC 2.7.4.6). Catalysed by nucleoside-diphosphate kinase: D174_19175.

## Lipoic acid biosynthesis, plants and bacteria, octanoyl-ACP => dihydrolipoyl-E2/H (module M00881, complete in this genome)
1. Octanoyl-[acp] => [Lipoyl-carrier protein E2]-N6-octanoyl-L-lysine. Octanoyl-[acp] + Lipoyl-carrier protein E2 <=> [Lipoyl-carrier protein E2]-N6-octanoyl-L-lysine + Acyl-carrier protein (R12427, EC 2.3.1.181). Catalysed by lipoyl(octanoyl) transferase: D174_18080.
2. [Lipoyl-carrier protein E2]-N6-octanoyl-L-lysine => Enzyme N6-(dihydrolipoyl)lysine. [Lipoyl-carrier protein E2]-N6-octanoyl-L-lysine + [Fe-S] cluster scaffold protein carrying a [4Fe-4S]2+ cluster + 2 S-Adenosyl-L-methionine + 2 Reduced [2Fe-2S] ferredoxin + 8 H+ <=> Enzyme N6-(dihydrolipoyl)lysine + [Fe-S] cluster scaffold protein + 2 Hydrogen sulfide + 4 Fe2+ + 2 L-Methionine + 2 5'-Deoxyadenosine + 2 Oxidized [2Fe-2S] ferredoxin (R12423, EC 2.8.1.8). Catalysed by lipoyl synthase: D174_18085.
3. From the substrate of step 1: Octanoyl-[acp] => [Glycine cleavage system H]-N6-octanoyl-L-lysine. Octanoyl-[acp] + Glycine cleavage system H <=> [Glycine cleavage system H]-N6-octanoyl-L-lysine + Acyl-carrier protein (R12428, EC 2.3.1.181). Catalysed by lipoyl(octanoyl) transferase: D174_18080.
4. [Glycine cleavage system H]-N6-octanoyl-L-lysine => Dihydrolipoylprotein. [Glycine cleavage system H]-N6-octanoyl-L-lysine + [Fe-S] cluster scaffold protein carrying a [4Fe-4S]2+ cluster + 2 S-Adenosyl-L-methionine + 2 Reduced [2Fe-2S] ferredoxin + 8 H+ <=> Dihydrolipoylprotein + [Fe-S] cluster scaffold protein + 2 Hydrogen sulfide + 4 Fe2+ + 2 L-Methionine + 2 5'-Deoxyadenosine + 2 Oxidized [2Fe-2S] ferredoxin (R12424, EC 2.8.1.8). Catalysed by lipoyl synthase: D174_18085.

## Cobalamin biosynthesis, aerobic, uroporphyrinogen III => precorrin 2 => cobyrinate a,c-diamide (module M00925, partly present)
1. Uroporphyrinogen III => Precorrin 2. Reaction R03194 (D174_11415, D174_05490), as in step 6 of module M00846.
2. Precorrin 2 => Precorrin 3A. S-Adenosyl-L-methionine + Precorrin 2 <=> S-Adenosyl-L-homocysteine + Precorrin 3A + H+ (R03948, EC 2.1.1.130). Catalysed by precorrin-2 C20-methyltransferase / precorrin-3B C17-methyltransferase: D174_14390.
3. Precorrin 3A => Precorrin 3B. Precorrin 3A + Oxygen + NADH + H+ <=> Precorrin 3B + NAD+ + H2O (R05217, EC 1.14.13.83). Catalysed by precorrin-3B synthase: D174_14400.
4. Precorrin 3B => Precorrin 4. S-Adenosyl-L-methionine + Precorrin 3B <=> S-Adenosyl-L-homocysteine + Precorrin 4 (R05180, EC 2.1.1.131). Catalysed by precorrin-2 C20-methyltransferase / precorrin-3B C17-methyltransferase: D174_14390.
5. Precorrin 4 => Precorrin 5. S-Adenosyl-L-methionine + Precorrin 4 <=> S-Adenosyl-L-homocysteine + Precorrin 5 (R05181, EC 2.1.1.133). Catalysed by precorrin-4/cobalt-precorrin-4 C11-methyltransferase: D174_14375.
6. Precorrin 5 => Precorrin 6X. Precorrin 6X + Acetate + S-Adenosyl-L-homocysteine <=> Precorrin 5 + S-Adenosyl-L-methionine + H2O (R05219, EC 2.1.1.152). Catalysed by precorrin-6A synthase: D174_22595.
7. Precorrin 6X => Precorrin 6Y. Precorrin 6Y + NADP+ <=> Precorrin 6X + NADPH + H+ (R05150, EC 1.3.1.54). Catalysed by precorrin-6A/cobalt-precorrin-6A reductase: D174_14380.
8. Precorrin 6Y => Precorrin 8X. 2 S-Adenosyl-L-methionine + Precorrin 6Y <=> 2 S-Adenosyl-L-homocysteine + Precorrin 8X + CO2 (R05149, EC 2.1.1.132). Catalysed by precorrin-6B C5,15-methyltransferase / cobalt-precorrin-6B C5,C15-methyltransferase: D174_14370.
9. Precorrin 8X <=> Hydrogenobyrinate (R05177, EC 5.4.99.61). Catalysed by precorrin-8X/cobalt-precorrin-8 methylmutase: D174_14395.
10. Hydrogenobyrinate => Hydrogenobyrinate a,c diamide. Hydrogenobyrinate + 2 L-Glutamine + 2 ATP + 2 H2O <=> Hydrogenobyrinate a,c diamide + 2 Orthophosphate + 2 L-Glutamate + 2 ADP (R05224, EC 6.3.5.9). Catalysed by cobyrinic acid a,c-diamide synthase: D174_11410.
11. Hydrogenobyrinate a,c diamide => Cob(II)yrinate a,c diamide. Hydrogenobyrinate a,c diamide + Cobalt ion + ATP + H2O <=> Cob(II)yrinate a,c diamide + Orthophosphate + ADP + H+ (R05227, EC 6.6.1.2). Catalysed by cobaltochelatase CobN: cobN (D174_14415).

## Heme biosynthesis, plants and bacteria, glutamate => heme (module M00121, partly present)
1. L-Glutamate => L-Glutamyl-tRNA(Glu). tRNA(Glu) + L-Glutamate + ATP <=> L-Glutamyl-tRNA(Glu) + Diphosphate + AMP (R05578, EC 6.1.1.17). Catalysed by glutamyl-tRNA synthetase: D174_00020, D174_10670.
2. L-Glutamyl-tRNA(Glu) => (S)-4-Amino-5-oxopentanoate. Reaction R04109 (D174_05480), as in step 1 of module M00926.
3. (S)-4-Amino-5-oxopentanoate => 5-Aminolevulinate. Reaction R02272 (D174_02525, D174_05550), as in step 2 of module M00926.
4. 5-Aminolevulinate => Porphobilinogen. Reaction R00036 (D174_05495), as in step 3 of module M00926.
5. Porphobilinogen => Hydroxymethylbilane. Reaction R00084 (D174_05485), as in step 4 of module M00926.
6. Hydroxymethylbilane => Uroporphyrinogen III. Reaction R03165 (D174_03150, D174_05490), as in step 5 of module M00926.
7. Uroporphyrinogen III => Coproporphyrinogen III. Reaction R03197 (D174_12180), as in step 6 of module M00926.
8. Coproporphyrinogen III => Protoporphyrinogen IX. Reaction R03220 or R06895. No gene is listed for this step.
9. Protoporphyrinogen IX => Protoporphyrin. Protoporphyrinogen IX + 3 Oxygen <=> Protoporphyrin + 3 Hydrogen peroxide (R03222, EC 1.3.3.4). Catalysed by protoporphyrinogen/coproporphyrinogen III oxidase: D174_16320, D174_26415.
10. Protoporphyrin => Heme. Protoporphyrin + Fe2+ <=> Heme + 2 H+ (R00310, EC 4.98.1.1). Catalysed by protoporphyrin/coproporphyrin ferrochelatase: D174_13490.

## Riboflavin biosynthesis, plants and bacteria, GTP => riboflavin/FMN/FAD (module M00125, partly present)
1. GTP => 2,5-Diamino-6-(5-phospho-D-ribosylamino)pyrimidin-4(3H)-one. GTP + 4 H2O <=> Formate + 2,5-Diamino-6-(5-phospho-D-ribosylamino)pyrimidin-4(3H)-one + 2 Orthophosphate (R00425, EC 3.5.4.25). Catalysed by 3,4-dihydroxy 2-butanone 4-phosphate synthase / GTP cyclohydrolase II: D174_13135.
2. 2,5-Diamino-6-(5-phospho-D-ribosylamino)pyrimidin-4(3H)-one => 5-Amino-6-(5'-phosphoribosylamino)uracil. 2,5-Diamino-6-(5-phospho-D-ribosylamino)pyrimidin-4(3H)-one + H2O <=> 5-Amino-6-(5'-phosphoribosylamino)uracil + Ammonia (R03459, EC 3.5.4.26). Catalysed by diaminohydroxyphosphoribosylaminopyrimidine deaminase / 5-amino-6-(5-phosphoribosylamino)uracil reductase: D174_13035.
3. 5-Amino-6-(5'-phosphoribosylamino)uracil => 5-Amino-6-(5'-phospho-D-ribitylamino)uracil. 5-Amino-6-(5'-phospho-D-ribitylamino)uracil + NADP+ <=> 5-Amino-6-(5'-phosphoribosylamino)uracil + NADPH + H+ (R03458, EC 1.1.1.193). Catalysed by diaminohydroxyphosphoribosylaminopyrimidine deaminase / 5-amino-6-(5-phosphoribosylamino)uracil reductase: D174_13035.
4. 5-Amino-6-(5'-phospho-D-ribitylamino)uracil => 5-Amino-6-(1-D-ribitylamino)uracil. Reaction R07280. No gene is listed for this step.
5. New starting compound: D-Ribulose 5-phosphate => L-3,4-Dihydroxybutan-2-one 4-phosphate. D-Ribulose 5-phosphate <=> L-3,4-Dihydroxybutan-2-one 4-phosphate + Formate (R07281, EC 4.1.99.12). Catalysed by 3,4-dihydroxy 2-butanone 4-phosphate synthase / GTP cyclohydrolase II: D174_13135.
6. 5-Amino-6-(1-D-ribitylamino)uracil + L-3,4-Dihydroxybutan-2-one 4-phosphate => 6,7-Dimethyl-8-(D-ribityl)lumazine. 5-Amino-6-(1-D-ribitylamino)uracil + L-3,4-Dihydroxybutan-2-one 4-phosphate <=> 6,7-Dimethyl-8-(D-ribityl)lumazine + 2 H2O + Orthophosphate (R04457, EC 2.5.1.78). Catalysed by 6,7-dimethyl-8-ribityllumazine synthase: D174_13140.
7. 6,7-Dimethyl-8-(D-ribityl)lumazine => Riboflavin. 2 6,7-Dimethyl-8-(D-ribityl)lumazine <=> Riboflavin + 5-Amino-6-(1-D-ribitylamino)uracil (R00066, EC 2.5.1.9). Catalysed by riboflavin synthase: D174_13120.
8. Riboflavin => FMN. ATP + Riboflavin <=> ADP + FMN (R00549, EC 2.7.1.26). Catalysed by riboflavin kinase / FMN adenylyltransferase: D174_11605.
9. FMN => FAD. ATP + FMN <=> Diphosphate + FAD (R00161, EC 2.7.7.2). Catalysed by riboflavin kinase / FMN adenylyltransferase: D174_11605.

## Menaquinone biosynthesis, chorismate (+ polyprenyl-PP) => menaquinol (module M00116, partly present)
1. Chorismate <=> Isochorismate. Reaction R01717. No gene is listed for this step.
2. Isochorismate => 2-Succinyl-5-enolpyruvyl-6-hydroxy-3-cyclohexene-1-carboxylate. Isochorismate + 2-Oxoglutarate <=> 2-Succinyl-5-enolpyruvyl-6-hydroxy-3-cyclohexene-1-carboxylate + CO2 (R08165, EC 2.2.1.9). Catalysed by 2-succinyl-5-enolpyruvyl-6-hydroxy-3-cyclohexene-1-carboxylate synthase: D174_05880.
3. 2-Succinyl-5-enolpyruvyl-6-hydroxy-3-cyclohexene-1-carboxylate => (1R,6R)-6-Hydroxy-2-succinylcyclohexa-2,4-diene-1-carboxylate. Reaction R08166. No gene is listed for this step.
4. (1R,6R)-6-Hydroxy-2-succinylcyclohexa-2,4-diene-1-carboxylate => 2-Succinylbenzoate. 2-Succinylbenzoate + H2O <=> (1R,6R)-6-Hydroxy-2-succinylcyclohexa-2,4-diene-1-carboxylate (R04031, EC 4.2.1.113). Catalysed by o-succinylbenzoate synthase: D174_05855, D174_15205.
5. 2-Succinylbenzoate => 2-Succinylbenzoyl-CoA. ATP + 2-Succinylbenzoate + CoA <=> AMP + Diphosphate + 2-Succinylbenzoyl-CoA (R04030, EC 6.2.1.26). Catalysed by o-succinylbenzoate---CoA ligase: D174_05695.
6. 2-Succinylbenzoyl-CoA => 1,4-Dihydroxy-2-naphthoyl-CoA. 2-Succinylbenzoyl-CoA <=> 1,4-Dihydroxy-2-naphthoyl-CoA + H2O (R07263, EC 4.1.3.36). Catalysed by naphthoate synthase: D174_05805.
7. 1,4-Dihydroxy-2-naphthoyl-CoA => 1,4-Dihydroxy-2-naphthoate. 1,4-Dihydroxy-2-naphthoyl-CoA + H2O <=> 1,4-Dihydroxy-2-naphthoate + CoA (R07262, EC 3.1.2.28). Catalysed by 1,4-dihydroxy-2-naphthoyl-CoA hydrolase: D174_15750.
8. 1,4-Dihydroxy-2-naphthoate + all-trans-Polyprenyl diphosphate => Demethylmenaquinol. all-trans-Polyprenyl diphosphate + 1,4-Dihydroxy-2-naphthoate <=> Demethylmenaquinol + Diphosphate + CO2 (R10757, EC 2.5.1.74). Catalysed by 1,4-dihydroxy-2-naphthoate polyprenyltransferase: D174_05605.
